GCA_014931415.1 (dienerlab/2026_strain_course): NAD salvage pathway I (PNC VI cycle)
Organism: an organism or community that the file does not name
4 reactions and 4 genes.

1. NAD+ phosphohydrolase, EC 3.6.1.22
   H2O + NAD -> 2 H+ + AMP + Nicotinamide ribonucleotide  (cytosol)
   Genes: CP063121_1_14 or CP063121_1_643 or CP063121_1_768

2. ATP:nicotinamide-nucleotide adenylyltransferase, EC 2.7.7.1
   ATP + Nicotinamide ribonucleotide <-> PPi + NAD  (cytosol)
   Genes: CP063121_1_627

3. Deamino-NAD+ nucleotidohydrolase, EC 3.6.1.22
   H2O + Deamido-NAD -> 2 H+ + AMP + Nicotinate ribonucleotide  (cytosol)
   Genes: CP063121_1_14 or CP063121_1_643 or CP063121_1_768

4. ATP:nicotinamide-nucleotide adenylyltransferase, EC 2.7.7.1
   ATP + Nicotinate ribonucleotide <-> PPi + Deamido-NAD  (cytosol)
   Genes: CP063121_1_627

Genes: CP063121_1_14, CP063121_1_643, CP063121_1_768, CP063121_1_627